Cardiolipin Biosynthesis CL(i-13:0/i-19:0/i-19:0/a-25:0) (SMP0059418, PW060357)

Organism: Homo sapiens
Category: Disease

Description
Cardiolipin (CL) is an important component of the inner mitochondrial membrane where it constitutes about 20% of the total lipid composition. It is essential for the optimal function of numerous enzymes that are involved in mitochondrial energy metabolism. (Wikipedia) Cardiolipin biosynthesis occurs mainly in the mitochondria, but there also exists an alternative synthesis route for CDP-diacylglycerol that takes place in the endoplasmic reticulum. This second route may supplement this pathway. All membrane-localized enzymes are coloured dark green in the image. First, dihydroxyacetone phosphate (or glycerone phosphate) from glycolysis is used by the cytosolic enzyme glycerol-3-phosphate dehydrogenase [NAD(+)] to synthesize sn-glycerol 3-phosphate. Second, the mitochondrial outer membrane enzyme glycerol-3-phosphate acyltransferase esterifies an acyl-group to the sn-1 position of sn-glycerol 3-phosphate to form 1-acyl-sn-glycerol 3-phosphate (lysophosphatidic acid or LPA). Third, the enzyme 1-acyl-sn-glycerol-3-phosphate acyltransferase converts LPA into phosphatidic acid (PA or 1,2-diacyl-sn-glycerol 3-phosphate) by esterifying an acyl-group to the sn-2 position of the glycerol backbone. PA is then transferred to the inner mitochondrial membrane to continue cardiolipin synthesis. Fourth, magnesium-dependent phosphatidate cytidylyltransferase catalyzes the conversion of PA into CDP-diacylglycerol. Fifth, CDP-diacylglycerol--glycerol-3-phosphate 3-phosphatidyltransferase synthesizes phosphatidylglycerophosphate (PGP). Sixth, phosphatidylglycerophosphatase and protein-tyrosine phosphatase dephosphorylates PGP to form phosphatidylglycerol (PG). Last, cardiolipin synthase catalyzes the synthesis of cardiolipin by transferring a phosphatidyl group from a second CDP-diacylglycerol to PG. It requires a divalent metal cation cofactor. Newly synthesized cardiolipins undergo remodeling, a process carried out by the enzyme tafazzin. A mutated tafazzin gene disrupts this post-synthetic remodeling and causes Barth syndrome (BTHS), an X-linked human disease (PMID: 16973164). BTHS patients seem to lack acyl specificity and consequently, many potential cardiolipin species can exist (PMID: 16226238).

Reactions
1. NADH + Dihydroxyacetone phosphate + Hydrogen Ion => NAD + Glycerol 3-phosphate; catalyst: Glycerol-3-phosphate dehydrogenase [NAD(+)], cytoplasmic (GPD1)
2. Isotridecanoyl-CoA + Glycerol 3-phosphate => Coenzyme A + LPA(i-13:0/0:0); catalyst: Glycerol-3-phosphate acyltransferase 1, mitochondrial (GPAM)
3. LPA(i-13:0/0:0) + Isononadecanoyl-CoA => Coenzyme A + PA(i-13:0/i-19:0); catalyst: 1-acyl-sn-glycerol-3-phosphate acyltransferase epsilon (AGPAT5)
4. Cytidine triphosphate + PA(i-13:0/i-19:0) => CDP-DG(i-13:0/i-19:0) + Pyrophosphate; catalyst: Phosphatidate cytidylyltransferase 2 (CDS2); EC 2.7.7.41
5. CDP-DG(i-13:0/i-19:0) + Glycerol 3-phosphate => PGP(i-13:0/i-19:0) + Cytidine monophosphate; catalyst: CDP-diacylglycerol--glycerol-3-phosphate 3-phosphatidyltransferase, mitochondrial (PGS1); EC 2.7.8.5
6. PGP(i-13:0/i-19:0) + Water => PG(i-13:0/i-19:0) + Phosphate; catalyst: Phosphatidylglycerophosphatase and protein-tyrosine phosphatase 1 (PTPMT1)
7. PG(i-13:0/i-19:0) + CDP-DG(i-19:0/a-25:0) => Cytidine monophosphate + CL(i-13:0/i-19:0/i-19:0/a-25:0); catalyst: Cardiolipin synthase (CRLS1)

Linked pathways
Glycolysis via Dihydroxyacetone phosphate

Proteins
Phosphatidate cytidylyltransferase 2 (CDS2, O95674); Cardiolipin synthase (CRLS1, Q9UJA2); CDP-diacylglycerol--glycerol-3-phosphate 3-phosphatidyltransferase, mitochondrial (PGS1, Q32NB8); Glycerol-3-phosphate acyltransferase 1, mitochondrial (GPAM, Q9HCL2); Glycerol-3-phosphate dehydrogenase [NAD(+)], cytoplasmic (GPD1, P21695); Phosphatidylglycerophosphatase and protein-tyrosine phosphatase 1 (PTPMT1, Q8WUK0); 1-acyl-sn-glycerol-3-phosphate acyltransferase epsilon (AGPAT5, Q9NUQ2)

Metabolites
CDP-DG(i-13:0/i-19:0); CDP-DG(i-19:0/a-25:0); CL(i-13:0/i-19:0/i-19:0/a-25:0); Coenzyme A; Cytidine monophosphate; Cytidine triphosphate; Dihydroxyacetone phosphate; Glycerol 3-phosphate; Hydrogen Ion; Isononadecanoyl-CoA; Isotridecanoyl-CoA; LPA(i-13:0/0:0); NAD; NADH; PA(i-13:0/i-19:0); PG(i-13:0/i-19:0); PGP(i-13:0/i-19:0); Phosphate; Pyrophosphate; Water

References
PMID 16678169, PMID 21173190, PMID 22409430, PMID 18238778, PMID 16460752, PMID 24549054, PMID 7772607, PMID 14702039, PMID 17974005